iCTH664 (maranasgroup/iCTH669): Exchange and demand reactions
Organism: an organism or community that the file does not name
79 reactions.

Boundary reactions, cytosol, leaves the system: biomass pseudometabolite.

Boundary reactions, extracellular space, leaves the system: S Adenosyl 4 methylthio 2 oxobutanoate c; D Methionine e; Adenine_e; Cytidine_e; Uridine_e; Putrescine_e; Guanosine_e; Thymidine_e; Spermidine_e; adenosylcobalamine aka vitain b12 aka coenzyme b12 aka Cobamamide; Ribose_e; CO2_e; Urea_e; L Alanine e; L Aspartate e; Glycine_e; L Isoleucine e; L Leucine e; L Lysine e; L Phenylalanine e; L Proline e; L Serine e; L Threonine e; L Valine e; Acetate_e; Formate_e; L Lactate e; H2_e; Pyruvate_e; Succinate_e; L Malate e; S S 2 3 Butanediol e; BDOH_e; 5 Oxoproline e; Isobutyl alcohol e; Fumarate_e; Xylitol_e; Ethanol_e; 1-propanol; 2 methyl 1 butanol e; Glucose equivalents; L Fucose c; D Glucose c; Sorbitol_c; D Fructose c; Citrate_c; Thiamin_e; R-pantothenate; Niacin_e; Riboflavin_e.

Boundary reactions, extracellular space, enters the system: CELB_e.

Boundary reactions, extracellular space, both ways: H plus e; NH3_e; H2O_e; Ca2 plus e; Mg_e; K plus e; Sulfate_e; Phosphate_e; iron ion (3+ charge); Na plus e.

Boundary reactions, extracellular space, closed by default: Glucose 1 phosphate e; Cellotriose_e; Cellotetraose_e; Cellopentaose_e; Cellohexaose_e; H2S_e; L Arginine e; L Asparagine e; L Cysteine e; L Glutamate e; L Glutamine e; L Histidine e; L Methionine e; L Tryptophan e; L Tyrosine e.

Boundary reactions, cytosol, closed by default: H2O_c; H2O_c.